AGORA 1.03 Ruminococcus flavefaciens ATCC 19208: Glutamate metabolism
Organism: Ruminococcus flavefaciens ATCC 19208
5 reactions and 12 genes.

reaction | equation | compartment | EC | gene rule | PMID
glutamate racemase | D-Glutamate <=> L-glutamate(1-) | cytosol | 5.1.1.3 | g.210295.CDS.1146 | -
Glutamine Synthetase | ATP + L-glutamate(1-) + Ammonium => ADP + L-glutamine + H+ + phosphate | cytosol | 6.3.1.2 | (g.210295.CDS.2021 or g.210295.CDS.736 or g.210295.CDS.2146) or (g.210295.CDS.60 or g.210295.CDS.2091) | -
L-Glutamate:NADP+ oxidoreductase (transaminating) | 2 L-glutamate(1-) + NADP+ <=> 2-Oxoglutarate + L-glutamine + H+ + NADPH | cytosol | - | g.210295.CDS.237 and (g.210295.CDS.350 or g.210295.CDS.789) | -
glutamate dehydrogenase (NADP) | L-glutamate(1-) + H2O + NADP+ <=> 2-Oxoglutarate + H+ + NADPH + Ammonium | cytosol | 1.4.1.13, 1.4.1.3, 1.4.1.4 | g.210295.CDS.547 | -
Glutamate Decarboxylase | L-glutamate(1-) + H+ => 4-Aminobutanoate + CO2 | cytosol | 4.1.1.15 | g.210295.CDS.2233 or g.210295.CDS.2544 | -